Skeletal Muscle ['T3(81459)'] (ACabbia/tissueModels-distance): Vitamin B6 metabolism
Organism: an organism or community that the file does not name
4 reactions and 1 gene.
The model file names no subsystems; reactions are grouped by the subsystem or pathway that their identifiers have in BiGG, VMH, KEGG or MetaCyc, so a group may be only a fragment of its pathway.

1. pyridoxine 5-phosphate oxidase (PDX5PO)
   dioxygen + pyridoxine 5'-phosphate(2-) => hydrogen peroxide + pyridoxal 5'-phosphate(2-)  (cytoplasm)
   Genes: HGNC:30260

2. pyridoxamine 5-phosphate oxidase (PYAM5POr)
   H2O + dioxygen + pyridoxamine 5'-phosphate(1-) => hydrogen peroxide + ammonium + pyridoxal 5'-phosphate(2-)  (cytoplasm)
   Genes: HGNC:30260

3. Pyridoxamine:oxygen oxidoreductase (deaminating) Vitamin B6 metabolism EC:1.4.3.5 (r0388)
   H2O + dioxygen + pyridoxaminium(1+) => hydrogen peroxide + ammonium + pyridoxal  (cytoplasm)
   Genes: HGNC:30260

4. Pyridoxine:oxygen oxidoreductase (deaminating) Vitamin B6 metabolism EC:1.1.3.12 (r0389)
   dioxygen + pyridoxine => hydrogen peroxide + pyridoxal  (cytoplasm)
   Genes: HGNC:30260